One subsystem of AGORA 1.03 Listeria monocytogenes J0161, FSL R2-499, a genome-scale metabolic model of Listeria monocytogenes J0161, FSL R2-499: 5 reactions and 9 genes.

reaction | equation | compartment | EC | gene rule | PMID
S Propane 1 2 diol dehydratase | (S)-propane-1,2-diol -> H2O + Propanal | cytosol | - | 393130.11.peg.1196 or 393130.11.peg.1194 or 393130.11.peg.1195 | -
Acetoacetyl Coenzyme A:Acetate Coa-Transferase | acetoacetate + ATP + CoA -> Acetoacetyl-CoA + AMP + Diphosphate | cytosol | 6.2.1.16 | 393130.11.peg.392 | -
2-Oxobutanoate formate lyase | 2-Oxobutanoate + CoA -> Formate + Propanoyl-CoA | cytosol | 2.3.1, 2.3.1.54 | 393130.11.peg.1965 or 393130.11.peg.1451 | -
Phosphate acetyltransferase | phosphate + Propanoyl-CoA -> CoA + Propanoyl phosphate | cytosol | 2.3.1.222, 2.3.1.8 | 393130.11.peg.2155 | -
Propionate kinase | ADP + Propanoyl phosphate <-> ATP + propionate | cytosol | 2.7.2.15 | 393130.11.peg.1209 or 393130.11.peg.1628 | -

Genes: 393130.11.peg.1196, 393130.11.peg.1194, 393130.11.peg.1195, 393130.11.peg.392, 393130.11.peg.1965, 393130.11.peg.1451, 393130.11.peg.1209, 393130.11.peg.1628, 393130.11.peg.2155

Subsystem: Propanoate metabolism